phospholipid remodeling (phosphatidate, yeast) in an organism or community that the file does not name
Subsystem of bsubtilis (hollowjellyfish0405/GEM-Analysis-gapseq-AlphaGEM-Zebrafish), a genome-scale metabolic model of an organism or community that the file does not name. It holds 17 reactions.

reaction | equation | compartment | EC | gene rule | PMID
Acyl-CoA:2-acyl-sn-glycerol-3-phosphate O-acyltransferase | Acyl-CoA + 2-Acyl-sn-glycerol 3-phosphate → H+ + CoA + 1,2-diacyl-sn-glycerol 3-phosphate | cytosol | 2.3.1.51 | - | -
1-tetradecanoyl-sn-glycerol 3-phosphate O-acyltransferase (n-C12:0) | H+ + Dodecanoyl-ACP + 1-dodecanoyl-sn-glycerol 3-phosphate → ACP + 1,2-didodecanoyl-sn-glycerol 3-phosphate | cytosol | 2.3.1.51 | - | -
1-tetradecanoyl-sn-glycerol 3-phosphate O-acyltransferase (n-C14:0) | H+ + Myristoyl-ACP + 1-tetradecanoyl-sn-glycerol 3-phosphate ⇌ ACP + 1,2-ditetradecanoyl-sn-glycerol 3-phosphate | cytosol | 2.3.1.51 | - | -
1-tetradec-7-enoyl-sn-glycerol 3-phosphate O-acyltransferase (n-C14:1) | Tetradecenoyl-ACP + 1-tetradec-7-enoyl-sn-glycerol 3-phosphate → ACP + 1,2-ditetradec-7-enoyl-sn-glycerol 3-phosphate | cytosol | 2.3.1.51 | - | -
1-hexadecanoyl-sn-glycerol 3-phosphate O-acyltransferase (n-C16:0) | Palmitoyl-ACP + 1-hexadecanoyl-sn-glycerol 3-phosphate → ACP + 1,2-dihexadecanoyl-sn-glycerol 3-phosphate | cytosol | 2.3.1.51 | - | -
1-hexadec-7-enoyl-sn-glycerol 3-phosphate O-acyltransferase (n-C16:1) | Hexadecenoyl-ACP + 1-hexadec-9-enoyl-sn-glycerol 3-phosphate → ACP + 1,2-dihexadec-9-enoyl-sn-glycerol 3-phosphate | cytosol | 2.3.1.51 | - | -
1-octadecanoyl-sn-glycerol 3-phosphate O-acyltransferase (n-C18:0) | H+ + Octadecanoyl-ACP + 1-octadecanoyl-sn-glycerol 3-phosphate → ACP + 1,2-dioctadecanoyl-sn-glycerol 3-phosphate | cytosol | 2.3.1.51 | - | -
1-octadec-7-enoyl-sn-glycerol 3-phosphate O-acyltransferase (n-C18:1) | Octadecenoyl-ACP + 1-octadec-11-enoyl-sn-glycerol 3-phosphate → ACP + 1,2-dioctadec-11-enoyl-sn-glycerol 3-phosphate | cytosol | 2.3.1.51 | - | -
palmitoyl-1-acylglycerol-3-phosphate O-acyltransferase | Palmitoyl-CoA + 1-hexadecanoyl-sn-glycerol 3-phosphate → CoA + 1,2-dihexadecanoyl-sn-glycerol 3-phosphate | cytosol | 2.3.1.51 | - | -
myristoyl-1-acylglycerol-3-phosphate O-acyltransferase | H+ + Myristoyl-CoA + 1-tetradecanoyl-sn-glycerol 3-phosphate → CoA + 1,2-ditetradecanoyl-sn-glycerol 3-phosphate | cytosol | 2.3.1.51 | - | -
stearoyl-1-acylglycerol-3-phosphate O-acyltransferase | H+ + strcoa + 1-octadecanoyl-sn-glycerol 3-phosphate → CoA + 1,2-dioctadecanoyl-sn-glycerol 3-phosphate | cytosol | 2.3.1.51 | - | -
isoheptadecanoyl-1-acylglycerol-3-phosphate O-acyltransferase | fa11coa + 1-isoheptadecanoyl-sn-glycerol 3-phosphate → H+ + CoA + 1,2-diisoheptadecanoyl-sn-glycerol 3-phosphate | cytosol | 2.3.1.51 | - | -
anteisoheptadecanoyl-1-acylglycerol-3-phosphate O-acyltransferase | fa12coa + 1-anteisoheptadecanoyl-sn-glycerol 3-phosphate → H+ + CoA + 1,2-dianteisoheptadecanoyl-sn-glycerol 3-phosphate | cytosol | 2.3.1.51 | - | -
isotetradecanoyl-1-acylglycerol-3-phosphate O-acyltransferase | fa1coa + 1-isotetradecanoyl-sn-glycerol 3-phosphate → H+ + CoA + 1,2-diisotetradecanoyl-sn-glycerol 3-phosphate | cytosol | 2.3.1.51 | - | -
isopentadecanoyl-1-acylglycerol-3-phosphate O-acyltransferase | fa3coa + 1-isopentadecanoyl-sn-glycerol 3-phosphate → H+ + CoA + 1,2-diisopentadecanoyl-sn-glycerol 3-phosphate | cytosol | 2.3.1.51 | - | -
anteisopentadecanoyl-1-acylglycerol-3-phosphate O-acyltransferase | fa4coa + 1-anteisopentadecanoyl-sn-glycerol 3-phosphate → H+ + CoA + 1,2-dianteisopentadecanoyl-sn-glycerol 3-phosphate | cytosol | 2.3.1.51 | - | -
isohexadecanoyl-1-acylglycerol-3-phosphate O-acyltransferase | fa6coa + 1-isohexadecanoyl-sn-glycerol 3-phosphate → H+ + CoA + 1,2-diisohexadecanoyl-sn-glycerol 3-phosphate | cytosol | 2.3.1.51 | - | -